One subsystem of bin_055 (David-Lee86/min-com-choc), a genome-scale metabolic model of an organism or community that the file does not name: 7 reactions and 5 genes.

reaction | equation | compartment | EC | gene rule | PMID
stearoyl-glycerol-3-phosphate O-acyltransferase | an acyl-CoA + sn-glycerol 3-phosphate -> a 2-lysophosphatidate + CoA | cytosol | - | - | -
1-acyl-sn-glycero-3-phosphate acyltransferase | an acyl-CoA + a 2-lysophosphatidate -> a phosphatidate + CoA | cytosol | - | bin_055_contig27_28729_30000_- | -
phosphatidate phosphatase | a phosphatidate + H2O -> a 1,2-diacyl-sn-glycerol + phosphate | cytosol | - | (bin_055_contig39_26236_26814_+) or (bin_055_contig39_25053_25757_+) or (bin_055_contig39_25943_26266_+) | -
1,2-diacylglycerol acyltransferase | an acyl-CoA + a 1,2-diacyl-sn-glycerol -> a triacyl-sn-glycerol + CoA | cytosol | - | - | -
RXN-12383 | 2 a 1,2-diacyl-sn-glycerol <-> a triacyl-sn-glycerol + a 2-acylglycerol | cytosol | - | - | -
diacylglycerol kinase (CTP dependent) | CTP + a 1,2-diacyl-sn-glycerol -> CDP + a phosphatidate + H+ | cytosol | - | - | -
RXN-1641 | a phosphatidylcholine + a 1,2-diacyl-sn-glycerol -> a triacyl-sn-glycerol + a 2-lysophosphatidylcholine | cytosol | - | bin_055_contig39_205388_207373_+ | -

Subsystem: diacylglycerol and triacylglycerol biosynthesis